De Novo Triacylglycerol Biosynthesis TG(i-21:0/i-22:0/i-13:0) (PW150380)

Organism: Mus musculus
Category: Metabolic
Propagated by homology from PW042444

Reactions among these elements
1. Dihydroxyacetone phosphate + NADH => Glycerol 3-phosphate + NAD; catalysed by Glycerol-3-phosphate dehydrogenase [NAD(+)], cytoplasmic (Gpd1)
2. Isoheneicosanoyl-CoA + Glycerol 3-phosphate => Coenzyme A + LysoPA(i-21:0/0:0); catalysed by Glycerol-3-phosphate acyltransferase (Gpam)
3. LysoPA(i-21:0/0:0) + Isodocosanoyl-CoA => Coenzyme A + PA(i-21:0/i-22:0); catalysed by 1-Acyl-sn-glycerol-3-phosphate acyltransferase (Agpat2)
4. PA(i-21:0/i-22:0) + Water => DG(i-21:0/i-22:0/0:0) + Phosphate; catalysed by Phosphatidate phosphatase (Lpin1)
5. DG(i-21:0/i-22:0/0:0) + Isotridecanoyl-CoA => TG(i-21:0/i-22:0/i-13:0) + Coenzyme A; catalysed by Diacylglycerol O-acyltransferase

Proteins
Glycerol-3-phosphate dehydrogenase [NAD(+)], cytoplasmic (Gpd1, P13707)

Metabolites
Coenzyme A; DG(i-21:0/i-22:0/0:0); Dihydroxyacetone phosphate; Glycerol 3-phosphate; Hydrogen Ion; Isodocosanoyl-CoA; Isoheneicosanoyl-CoA; Isotridecanoyl-CoA; LysoPA(i-21:0/0:0); NAD; NADH; PA(i-21:0/i-22:0); Phosphate; TG(i-21:0/i-22:0/i-13:0); Water

Summary
A triglyceride (TG, triacylglycerol, TAG, or triacylglyceride) is an ester derived from glycerol and three fatty acids. Triglycerides are the main constituents of body fat in humans and other animals, as well as vegetable fat. They are also present in the blood to enable the bidirectional transference of adipose fat and blood glucose from the liver, and are a major component of human skin oils. (Wikipedia) De novo biosynthesis of triglycerides is also known as the phosphatidic acid pathway, and it is mainly associated with the liver and adipose tissue. All membrane-localized enzymes are coloured dark green in the image. First, dihydroxyacetone phosphate (or glycerone phosphate) from glycolysis is used by the cytosolic enzyme glycerol-3-phosphate dehydrogenase [NAD(+)] to synthesize sn-glycerol 3-phosphate. Second, the mitochondrial outer membrane enzyme glycerol-3-phosphate acyltransferase esterifies an acyl-group to the sn-1 position of sn-glycerol 3-phosphate to form 1-acyl-sn-glycerol 3-phosphate (lysophosphatidic acid or LPA). The next three steps are localized to the endoplasmic reticulum membrane. The enzyme 1-acyl-sn-glycerol-3-phosphate acyltransferase converts LPA into phosphatidic acid (1,2-diacyl-sn-glycerol 3-phosphate) by esterifying an acyl-group to the sn-2 position of the glycerol backbone. Next, magnesium-dependent phosphatidate phosphatase catalyzes the conversion of phosphatidic acid into diacylglycerol. Last, the enzyme diacylglycerol O-acyltransferase synthesizes triacylglycerol from diacylglycerol and a fatty acyl-CoA.